A KEGG organism pathway
Organism: Streptomyces okerensis (Prokaryotes > Bacteria > Actinomycetota > Streptomyces)
The steps and any description are KEGG's general ones. This genome's genes are matched to them by orthology.
Only part of this genome's gene assignments is listed here.

Reaction sequence 1:
1. beta-D-Glucose 6-phosphate <=> D-Glucono-1,5-lactone 6-phosphate. beta-D-Glucose 6-phosphate + NADP+ <=> D-Glucono-1,5-lactone 6-phosphate + NADPH + H+ (R02736, EC 1.1.1.363, 1.1.1.49). Catalysed by glucose-6-phosphate 1-dehydrogenase: zwf (ACE1N8_08265), zwf (ACE1N8_30880). Alternatively: beta-D-Glucose 6-phosphate + NAD+ <=> D-Glucono-1,5-lactone 6-phosphate + NADH + H+ (R10907, EC 1.1.1.363). Catalysed by glucose-6-phosphate 1-dehydrogenase: zwf.
2. D-Glucono-1,5-lactone 6-phosphate <=> 6-Phospho-D-gluconate. D-Glucono-1,5-lactone 6-phosphate + H2O <=> 6-Phospho-D-gluconate (R02035, EC 3.1.1.31). Catalysed by 6-phosphogluconolactonase: pgl (ACE1N8_08275).
3. 6-Phospho-D-gluconate <=> D-Ribulose 5-phosphate. 6-Phospho-D-gluconate + NADP+ <=> D-Ribulose 5-phosphate + CO2 + NADPH + H+ (R01528, EC 1.1.1.44). Catalysed by 6-phosphogluconate dehydrogenase: gnd (ACE1N8_17530), gnd (ACE1N8_30870), gndA (ACE1N8_32660). Alternatively: 6-Phospho-D-gluconate + NAD+ <=> D-Ribulose 5-phosphate + CO2 + NADH + H+ (R10221, EC 1.1.1.343). Catalysed by 6-phosphogluconate dehydrogenase: gnd, gndA.

Reaction sequence 2 (genes listed for only part of it):
1. L-Aspartate <=> 4-Phospho-L-aspartate. ATP + L-Aspartate <=> ADP + 4-Phospho-L-aspartate (R00480, EC 2.7.2.4). Catalysed by aspartate kinase: ACE1N8_18700.
2. 4-Phospho-L-aspartate <=> L-Aspartate 4-semialdehyde. L-Aspartate 4-semialdehyde + Orthophosphate + NADP+ <=> 4-Phospho-L-aspartate + NADPH + H+ (R02291, EC 1.2.1.11). Catalysed by aspartate-semialdehyde dehydrogenase: ACE1N8_18705.
3. L-Aspartate 4-semialdehyde <=> L-2,4-Diaminobutanoate. L-Glutamate + L-Aspartate 4-semialdehyde <=> 2-Oxoglutarate + L-2,4-Diaminobutanoate (R06977, EC 2.6.1.76). Catalysed by diaminobutyrate-2-oxoglutarate transaminase: ectB (ACE1N8_07860).
4. L-2,4-Diaminobutanoate <=> N(gamma)-Acetyldiaminobutyrate. L-2,4-Diaminobutanoate + Acetyl-CoA <=> N(gamma)-Acetyldiaminobutyrate + CoA (R06978, EC 2.3.1.178). Catalysed by L-2,4-diaminobutyric acid acetyltransferase: ectA (ACE1N8_07855).
5. N(gamma)-Acetyldiaminobutyrate <=> Ectoine. Reaction R06979.

Reaction sequence 3 (genes listed for only part of it):
1. D-Fructose 6-phosphate + D-Glyceraldehyde 3-phosphate <=> D-Erythrose 4-phosphate + D-Xylulose 5-phosphate (R01067, EC 2.2.1.1). Catalysed by transketolase: ACE1N8_30160.
2. D-Erythrose 4-phosphate + D-Fructose 6-phosphate <=> Sedoheptulose 7-phosphate + D-Glyceraldehyde 3-phosphate. Sedoheptulose 7-phosphate + D-Glyceraldehyde 3-phosphate <=> D-Erythrose 4-phosphate + D-Fructose 6-phosphate (R08575, EC 2.2.1.2). Catalysed by transaldolase: tal (ACE1N8_08260).
3. Sedoheptulose 7-phosphate + D-Glyceraldehyde 3-phosphate <=> D-Ribose 5-phosphate + D-Xylulose 5-phosphate (R01641, EC 2.2.1.1). Catalysed by transketolase: ACE1N8_30160.
4. D-Xylulose 5-phosphate <=> D-Ribulose 5-phosphate. D-Ribulose 5-phosphate <=> D-Xylulose 5-phosphate (R01529, EC 5.1.3.1). Catalysed by ribulose-phosphate 3-epimerase: rpe (ACE1N8_05805).
5. D-Ribulose 5-phosphate <=> D-Ribose 5-phosphate. Reaction R01056.

Reaction sequence 4 (genes listed for only part of it):
1. Sulfate <=> Adenylyl sulfate. ATP + Sulfate <=> Diphosphate + Adenylyl sulfate (R00529, EC 2.7.7.4). Catalysed by sulfate adenylyltransferase subunit 2: cysD (ACE1N8_28850).
2. Adenylyl sulfate <=> 3'-Phosphoadenylyl sulfate. ATP + Adenylyl sulfate <=> ADP + 3'-Phosphoadenylyl sulfate (R00509, EC 2.7.1.25). Catalysed by adenylylsulfate kinase: cysC (ACE1N8_28855).
3. 3'-Phosphoadenylyl sulfate <=> Sulfite. Thioredoxin + 3'-Phosphoadenylyl sulfate <=> Thioredoxin disulfide + Sulfite + Adenosine 3',5'-bisphosphate (R02021, EC 1.8.4.8). Catalysed by phosphoadenosine phosphosulfate reductase: ACE1N8_28860.
4. Sulfite <=> Hydrogen sulfide. Reaction R00858 or R00859.

Reaction sequence 5:
1. Nitrate <=> Nitrite. Nitrite + Acceptor + H2O <=> Nitrate + Reduced acceptor (R00798, EC 1.7.99.-). Catalysed by nitrate reductase / nitrite oxidoreductase, beta subunit: narH (ACE1N8_02170), narH (ACE1N8_02235); assimilatory nitrate reductase catalytic subunit: ACE1N8_11365; nitrate reductase gamma subunit: narI (ACE1N8_02160), narI (ACE1N8_02245). Alternatively: Nitrate + Hydroquinone <=> Nitrite + Quinone + H2O (R09497, EC 1.7.5.1). Catalysed by nitrate reductase / nitrite oxidoreductase, beta subunit: narH; nitrate reductase gamma subunit: narI.
2. Nitrite <=> Ammonia. Ammonia + 3 NAD+ + 2 H2O <=> Nitrite + 3 NADH + 3 H+ (R00787, EC 1.7.1.15). Catalysed by nitrite reductase (NADH) small subunit: nirD (ACE1N8_11400).

Reaction sequence 6 (genes listed for only part of it):
1. beta-D-Glucose 6-phosphate <=> D-Glucono-1,5-lactone 6-phosphate. Reaction R02736 (zwf), as in step 1 of reaction sequence 1. Alternatively: Reaction R10907 (zwf), as in step 1 of reaction sequence 1.
2. D-Glucono-1,5-lactone 6-phosphate <=> 6-Phospho-D-gluconate. Reaction R02035 (pgl), as in step 2 of reaction sequence 1.
3. 6-Phospho-D-gluconate <=> D-Ribulose 5-phosphate. Reaction R01528 (gnd, gndA), as in step 3 of reaction sequence 1. Alternatively: Reaction R10221 (gnd, gndA), as in step 3 of reaction sequence 1.
4. D-Ribulose 5-phosphate <=> D-Xylulose 5-phosphate. Reaction R01529 (rpe), as in step 4 of reaction sequence 3.
5. From the product of step 3: D-Ribulose 5-phosphate <=> D-Ribose 5-phosphate. Reaction R01056.
6. D-Ribose 5-phosphate + D-Xylulose 5-phosphate <=> Sedoheptulose 7-phosphate + D-Glyceraldehyde 3-phosphate. Reaction R01641 (ACE1N8_30160), as in step 3 of reaction sequence 3.
7. Sedoheptulose 7-phosphate + D-Glyceraldehyde 3-phosphate <=> D-Erythrose 4-phosphate + D-Fructose 6-phosphate. Reaction R08575 (tal), as in step 2 of reaction sequence 3.
8. D-Erythrose 4-phosphate + D-Xylulose 5-phosphate <=> D-Fructose 6-phosphate + D-Glyceraldehyde 3-phosphate. Reaction R01067 (ACE1N8_30160), as in step 1 of reaction sequence 3.
9. D-Fructose 6-phosphate <=> alpha-D-Glucose 6-phosphate. alpha-D-Glucose 6-phosphate <=> D-Fructose 6-phosphate (R13199, EC 5.3.1.9). Catalysed by glucose-6-phosphate isomerase: pgi (ACE1N8_08320).
10. alpha-D-Glucose 6-phosphate <=> beta-D-Glucose 6-phosphate (R02739, EC 5.3.1.9). Catalysed by glucose-6-phosphate isomerase: pgi.

Reaction sequence 7 (genes listed for only part of it):
1. Acetyl-CoA <=> Pyruvate. Reaction R01196 or R10866.
2. Pyruvate <=> Phosphoenolpyruvate. ATP + Pyruvate + Orthophosphate <=> AMP + Phosphoenolpyruvate + Diphosphate (R00206, EC 2.7.9.1). Catalysed by pyruvate, orthophosphate dikinase: ppdK (ACE1N8_01710), ppdK (ACE1N8_11430).
3. Phosphoenolpyruvate <=> Oxaloacetate. Orthophosphate + Oxaloacetate <=> H2O + Phosphoenolpyruvate + CO2 (R00345, EC 4.1.1.31). Catalysed by phosphoenolpyruvate carboxylase: ppc (ACE1N8_14690).
4. Oxaloacetate <=> (S)-Malate. Reaction R00342.
5. (S)-Malate <=> Fumarate. (S)-Malate <=> Fumarate + H2O (R01082, EC 4.2.1.2). Catalysed by fumarate hydratase, class I: ACE1N8_22685.
6. Fumarate <=> Succinate. Quinone + Succinate <=> Hydroquinone + Fumarate (R02164, EC 1.3.5.1). Catalysed by succinate dehydrogenase cytochrome b subunit: sdhC (ACE1N8_21830).
7. Succinate <=> Succinyl-CoA. ATP + Succinate + CoA <=> ADP + Orthophosphate + Succinyl-CoA (R00405, EC 6.2.1.5). Catalysed by succinyl-CoA synthetase alpha subunit: sucD (ACE1N8_21605); succinyl-CoA synthetase beta subunit: sucC (ACE1N8_21600).
8. Succinyl-CoA <=> 2-Oxoglutarate. Reaction R01197.
9. 2-Oxoglutarate <=> Isocitrate. Isocitrate + NADP+ <=> 2-Oxoglutarate + CO2 + NADPH + H+ (R00267, EC 1.1.1.42). Catalysed by isocitrate dehydrogenase: ACE1N8_31735.
10. Isocitrate <=> cis-Aconitate. Isocitrate <=> cis-Aconitate + H2O (R01900, EC 4.2.1.3). Catalysed by aconitate hydratase A / 2-methylisocitrate dehydratase: acnA (ACE1N8_28250).
11. cis-Aconitate <=> Citrate. Citrate <=> cis-Aconitate + H2O (R01325, EC 4.2.1.3). Catalysed by aconitate hydratase A / 2-methylisocitrate dehydratase: acnA.
12. Citrate <=> (3S)-Citryl-CoA. Reaction R01322.
13. (3S)-Citryl-CoA <=> Oxaloacetate + Acetyl-CoA. Reaction R00354.

Reaction sequence 8 (genes listed for only part of it):
1. CO2 + D-Ribulose 1,5-bisphosphate <=> 3-Phospho-D-glycerate. Reaction R00024.
2. 3-Phospho-D-glycerate <=> 3-Phospho-D-glyceroyl phosphate. ATP + 3-Phospho-D-glycerate <=> ADP + 3-Phospho-D-glyceroyl phosphate (R01512, EC 2.7.2.3). Catalysed by phosphoglycerate kinase: pgk (ACE1N8_08340).
3. 3-Phospho-D-glyceroyl phosphate <=> D-Glyceraldehyde 3-phosphate. Reaction R01061 or R01063.
4. D-Glyceraldehyde 3-phosphate <=> Glycerone phosphate (R01015, EC 5.3.1.1). Catalysed by triosephosphate isomerase (TIM): tpiA (ACE1N8_08335).
5. D-Glyceraldehyde 3-phosphate + Glycerone phosphate <=> D-Fructose 1,6-bisphosphate. Reaction R01068.
6. D-Fructose 1,6-bisphosphate <=> D-Fructose 6-phosphate. D-Fructose 1,6-bisphosphate + H2O <=> D-Fructose 6-phosphate + Orthophosphate (R00762, EC 3.1.3.11). Catalysed by fructose-1,6-bisphosphatase II: glpX (ACE1N8_22700).
7. D-Fructose 6-phosphate + D-Glyceraldehyde 3-phosphate <=> D-Erythrose 4-phosphate + D-Xylulose 5-phosphate. Reaction R01067 (ACE1N8_30160), as in step 1 of reaction sequence 3.
8. D-Erythrose 4-phosphate + Glycerone phosphate <=> Sedoheptulose 1,7-bisphosphate. Reaction R01829.
9. From the product of step 7: D-Erythrose 4-phosphate + D-Fructose 6-phosphate <=> Sedoheptulose 7-phosphate + D-Glyceraldehyde 3-phosphate. Reaction R08575 (tal), as in step 2 of reaction sequence 3.
10. From the product of step 8: Sedoheptulose 1,7-bisphosphate <=> Sedoheptulose 7-phosphate. Reaction R01845.
11. Sedoheptulose 7-phosphate + D-Glyceraldehyde 3-phosphate <=> D-Ribose 5-phosphate + D-Xylulose 5-phosphate. Reaction R01641 (ACE1N8_30160), as in step 3 of reaction sequence 3.
12. D-Ribose 5-phosphate <=> D-Ribulose 5-phosphate. Reaction R01056.
13. From the product of step 11: D-Xylulose 5-phosphate <=> D-Ribulose 5-phosphate. Reaction R01529 (rpe), as in step 4 of reaction sequence 3.
14. D-Ribulose 5-phosphate <=> D-Ribulose 1,5-bisphosphate. Reaction R01523.

Reaction sequence 9 (genes listed for only part of it):
1. 5-Amino-6-(1-D-ribitylamino)uracil <=> 5-Amino-5-(4-hydroxybenzyl)-6-(D-ribitylimino)-5,6-dihydrouracil. 5-Amino-6-(1-D-ribitylamino)uracil + L-Tyrosine + S-Adenosyl-L-methionine <=> 5-Amino-5-(4-hydroxybenzyl)-6-(D-ribitylimino)-5,6-dihydrouracil + Iminoglycine + L-Methionine + 5'-Deoxyadenosine (R12161, EC 2.5.1.147). Catalysed by FO synthase: ACE1N8_15255.
2. 5-Amino-5-(4-hydroxybenzyl)-6-(D-ribitylimino)-5,6-dihydrouracil <=> 7,8-Didemethyl-8-hydroxy-5-deazariboflavin. 5-Amino-5-(4-hydroxybenzyl)-6-(D-ribitylimino)-5,6-dihydrouracil + S-Adenosyl-L-methionine <=> 7,8-Didemethyl-8-hydroxy-5-deazariboflavin + Ammonia + L-Methionine + 5'-Deoxyadenosine (R12162, EC 4.3.1.32). Catalysed by FO synthase: ACE1N8_15255.
3. New starting compound: (2S)-2-Phospholactate <=> (2S)-Lactyl-2-diphospho-5'-guanosine. (2S)-2-Phospholactate + GTP <=> (2S)-Lactyl-2-diphospho-5'-guanosine + Diphosphate (R09397, EC 2.7.7.68). Catalysed by 2-phospho-L-lactate/phosphoenolpyruvate guanylyltransferase: cofC (ACE1N8_25550).
4. (2S)-Lactyl-2-diphospho-5'-guanosine + 7,8-Didemethyl-8-hydroxy-5-deazariboflavin <=> Coenzyme F420-0. 7,8-Didemethyl-8-hydroxy-5-deazariboflavin + (2S)-Lactyl-2-diphospho-5'-guanosine <=> Coenzyme F420-0 + GMP (R09398, EC 2.7.8.28). Catalysed by LPPG:FO 2-phospho-L-lactate transferase: cofD (ACE1N8_14280).
5. Coenzyme F420-0 <=> Coenzyme F420-1. Reaction R09399.
6. Coenzyme F420-1 <=> Coenzyme F420. Reaction R09400.

Reaction sequence 10 (genes listed for only part of it):
1. D-Gluconic acid <=> 2-Dehydro-3-deoxy-D-gluconate. Reaction R01538.
2. 2-Dehydro-3-deoxy-D-gluconate <=> 2-Dehydro-3-deoxy-6-phospho-D-gluconate. ATP + 2-Dehydro-3-deoxy-D-gluconate <=> ADP + 2-Dehydro-3-deoxy-6-phospho-D-gluconate (R01541, EC 2.7.1.45). Catalysed by 2-dehydro-3-deoxygluconokinase: ACE1N8_22420.
3. 2-Dehydro-3-deoxy-6-phospho-D-gluconate <=> D-Glyceraldehyde 3-phosphate + Pyruvate (R05605, EC 4.1.2.14). Catalysed by 2-dehydro-3-deoxyphosphogluconate aldolase / (4S)-4-hydroxy-2-oxoglutarate aldolase: eda (ACE1N8_10175).
4. D-Glyceraldehyde 3-phosphate <=> 3-Phospho-D-glyceroyl phosphate. Reaction R01061 or R01063.
5. 3-Phospho-D-glyceroyl phosphate <=> 3-Phospho-D-glycerate. Reaction R01512 (pgk), as in step 2 of reaction sequence 8.

Further reactions:
Acetoacetyl-CoA <=> Acetyl-CoA. 2 Acetyl-CoA <=> CoA + Acetoacetyl-CoA (R00238, EC 2.3.1.9). Catalysed by acetyl-CoA C-acetyltransferase: ACE1N8_20125.
2-Hydroxy-2,4-pentadienoate <=> 4-Hydroxy-2-oxopentanoate. 2-Hydroxy-2,4-pentadienoate + H2O <=> 4-Hydroxy-2-oxopentanoate (R02601, EC 4.2.1.80). Catalysed by 2-keto-4-pentenoate hydratase: ACE1N8_27605.
4-Hydroxy-2-oxopentanoate <=> Pyruvate + Acetaldehyde. Acetaldehyde + Pyruvate <=> 4-Hydroxy-2-oxopentanoate (R00750, EC 4.1.3.39). Catalysed by 4-hydroxy 2-oxovalerate aldolase: dmpG (ACE1N8_27615).
Isocitrate <=> Oxalosuccinate. Isocitrate + NADP+ <=> Oxalosuccinate + NADPH + H+ (R01899, EC 1.1.1.42). Catalysed by isocitrate dehydrogenase: ACE1N8_31735.
Oxalosuccinate <=> 2-Oxoglutarate. Oxalosuccinate <=> 2-Oxoglutarate + CO2 (R00268, EC 1.1.1.42). Catalysed by isocitrate dehydrogenase: ACE1N8_31735.
2-Oxoglutarate <=> L-Glutamate. L-Glutamate + NADP+ + H2O <=> 2-Oxoglutarate + Ammonia + NADPH + H+ (R00248, EC 1.4.1.13, 1.4.1.4). Catalysed by glutamate dehydrogenase (NADP+): gdhA (ACE1N8_20955); glutamate synthase (NADPH) large chain: gltB (ACE1N8_08785).
5-Aminopentanoate <=> 5-Oxopentanoate. 5-Aminopentanoate + 2-Oxoglutarate <=> 5-Oxopentanoate + L-Glutamate (R02274, EC 2.6.1.48). Catalysed by 4-aminobutyrate aminotransferase / (S)-3-amino-2-methylpropionate transaminase / 5-aminovalerate transaminase: gabT (ACE1N8_26150).
(S)-2-Hydroxyglutarate <=> 2-Oxoglutarate. (S)-2-Hydroxyglutarate + Quinone <=> 2-Oxoglutarate + Hydroquinone (R12217, EC 1.1.5.13). Catalysed by (S)-2-hydroxyglutarate dehydrogenase: lhgO (ACE1N8_16570).
Glutaryl-CoA <=> Crotonoyl-CoA. Glutaryl-CoA + Electron-transferring flavoprotein <=> Crotonoyl-CoA + Reduced electron-transferring flavoprotein + CO2 (R02488, EC 1.3.8.6). Catalysed by glutaryl-CoA dehydrogenase: ACE1N8_07230.
2-Phospho-D-glycerate <=> Phosphoenolpyruvate. 2-Phospho-D-glycerate <=> Phosphoenolpyruvate + H2O (R00658, EC 4.2.1.11). Catalysed by enolase 1/2/3: eno (ACE1N8_14570).
2-Hydroxy-6-ketononatrienedioate <=> 2-Hydroxy-2,4-pentadienoate. 2-Hydroxy-6-ketononatrienedioate + H2O <=> 2-Hydroxy-2,4-pentadienoate + Fumarate (R06789, EC 3.7.1.14). Catalysed by 2-hydroxy-6-oxonona-2,4-dienedioate hydrolase: ACE1N8_27540.
Phenylacetyl-CoA <=> 2-(1,2-Epoxy-1,2-dihydrophenyl)acetyl-CoA. Phenylacetyl-CoA + Oxygen + NADPH + H+ <=> 2-(1,2-Epoxy-1,2-dihydrophenyl)acetyl-CoA + H2O + NADP+ (R09838, EC 1.14.13.149). Catalysed by ring-1,2-phenylacetyl-CoA epoxidase subunit PaaA: paaA (ACE1N8_17725); ring-1,2-phenylacetyl-CoA epoxidase subunit PaaB: paaB (ACE1N8_17720); ring-1,2-phenylacetyl-CoA epoxidase subunit PaaC: paaC (ACE1N8_17715); ring-1,2-phenylacetyl-CoA epoxidase subunit PaaD: paaD (ACE1N8_17710); ring-1,2-phenylacetyl-CoA epoxidase subunit PaaE: paaE (ACE1N8_17705).
Acetyl phosphate <=> Acetyl-CoA. Acetyl-CoA + Orthophosphate <=> CoA + Acetyl phosphate (R00230, EC 2.3.1.8). Catalysed by phosphate acetyltransferase: pta (ACE1N8_24835).
5,10-Methylenetetrahydrofolate <=> 5-Methyltetrahydrofolate. 5-Methyltetrahydrofolate + NAD+ <=> 5,10-Methylenetetrahydrofolate + NADH + H+ (R07168, EC 1.5.1.54). Catalysed by methylenetetrahydrofolate reductase (NADH): metF (ACE1N8_09190), metF (ACE1N8_11265).
3-Oxopropanoate <=> Acetyl-CoA. 3-Oxopropanoate + CoA + NAD+ <=> Acetyl-CoA + CO2 + NADH + H+ (R00705, EC 1.2.1.18, 1.2.1.27). Catalysed by malonate-semialdehyde dehydrogenase (acetylating) / methylmalonate-semialdehyde dehydrogenase: mmsA (ACE1N8_12560).
3-Oxopropanoate <=> Acetyl-CoA. 3-Oxopropanoate + CoA + NADP+ <=> Acetyl-CoA + CO2 + NADPH + H+ (R00706, EC 1.2.1.18). Catalysed by malonate-semialdehyde dehydrogenase (acetylating) / methylmalonate-semialdehyde dehydrogenase: mmsA.
2-Oxo-2,3-dihydrofuran-5-acetate <=> 3-Oxoadipate. 2-Oxo-2,3-dihydrofuran-5-acetate + H2O <=> 3-Oxoadipate (R02991, EC 3.1.1.24). Catalysed by 3-oxoadipate enol-lactonase / 4-carboxymuconolactone decarboxylase: pcaC (ACE1N8_29750).
(Z)-But-2-ene-1,2,3-tricarboxylate <=> (2S,3R)-3-Hydroxybutane-1,2,3-tricarboxylate. (2S,3R)-3-Hydroxybutane-1,2,3-tricarboxylate <=> (Z)-But-2-ene-1,2,3-tricarboxylate + H2O (R04425, EC 4.2.1.99). Catalysed by aconitate hydratase A / 2-methylisocitrate dehydratase: acnA.
Acetaldehyde <=> Acetate. Acetaldehyde + NAD+ + H2O <=> Acetate + NADH + H+ (R00710, EC 1.2.1.3). Catalysed by aldehyde dehydrogenase (NAD+): ACE1N8_07030, ACE1N8_19260.
Succinate + 2-Hydroxy-2,4-pentadienoate <=> 2-Hydroxy-6-oxonona-2,4-diene-1,9-dioate. 2-Hydroxy-2,4-pentadienoate + Succinate <=> 2-Hydroxy-6-oxonona-2,4-diene-1,9-dioate + H2O (R02603, EC 3.7.1.14). Catalysed by 2-hydroxy-6-oxonona-2,4-dienedioate hydrolase: ACE1N8_27540.
Fumarate + Acetoacetate <=> 4-Fumarylacetoacetate. Acetoacetate + Fumarate <=> 4-Fumarylacetoacetate + H2O (R01364, EC 3.7.1.2). Catalysed by fumarylacetoacetase: fahA (ACE1N8_20450).
(S)-Malate <=> Glyoxylate. (S)-Malate + CoA <=> Acetyl-CoA + H2O + Glyoxylate (R00472, EC 2.3.3.9). Catalysed by malate synthase: aceB (ACE1N8_29470).
Pyruvate <=> Phosphoenolpyruvate. ATP + Pyruvate <=> ADP + Phosphoenolpyruvate (R00200, EC 2.7.1.40). Catalysed by pyruvate kinase: pyk (ACE1N8_08715), pyk (ACE1N8_24825).
Phosphoenolpyruvate <=> Enolpyruvoyl-2-diphospho-5'-guanosine. Phosphoenolpyruvate + GTP <=> Enolpyruvoyl-2-diphospho-5'-guanosine + Diphosphate (R12646, EC 2.7.7.105). Catalysed by 2-phospho-L-lactate/phosphoenolpyruvate guanylyltransferase: cofC.
Enolpyruvoyl-2-diphospho-5'-guanosine + 7,8-Didemethyl-8-hydroxy-5-deazariboflavin <=> Dehydro coenzyme F420-0. Enolpyruvoyl-2-diphospho-5'-guanosine + 7,8-Didemethyl-8-hydroxy-5-deazariboflavin <=> GMP + Dehydro coenzyme F420-0 (R12648, EC 2.7.8.28). Catalysed by LPPG:FO 2-phospho-L-lactate transferase: cofD.
Pyruvate <=> Acetyl-CoA. Pyruvate + CoA + NAD+ <=> Acetyl-CoA + CO2 + NADH + H+ (R00209, EC 1.2.1.104). Catalysed by pyruvate dehydrogenase E1 component: aceE (ACE1N8_09600), aceE (ACE1N8_10510); dihydrolipoyl dehydrogenase: lpdA (ACE1N8_09585); pyruvate dehydrogenase E2 component (dihydrolipoyllysine-residue acetyltransferase): sucB (ACE1N8_09590).
L-Glutamate <=> L-Glutamine. 2 L-Glutamate + NADP+ <=> L-Glutamine + 2-Oxoglutarate + NADPH + H+ (R00114, EC 1.4.1.13). Catalysed by glutamate synthase (NADPH) large chain: gltB.
2-Oxoglutarate <=> Succinyl-CoA. 2-Oxoglutarate + CoA + NAD+ <=> Succinyl-CoA + CO2 + NADH + H+ (R08549, EC 1.2.1.105). Catalysed by dihydrolipoyl dehydrogenase: lpdA; multifunctional 2-oxoglutarate metabolism enzyme: ACE1N8_23825.
4-Aminobutanoate <=> Succinate semialdehyde. 4-Aminobutanoate + 2-Oxoglutarate <=> Succinate semialdehyde + L-Glutamate (R01648, EC 2.6.1.19). Catalysed by 4-aminobutyrate aminotransferase / (S)-3-amino-2-methylpropionate transaminase / 5-aminovalerate transaminase: gabT.
L-Glutamate <=> L-Glutamyl-tRNA(Glu). tRNA(Glu) + L-Glutamate + ATP <=> L-Glutamyl-tRNA(Glu) + Diphosphate + AMP (R05578, EC 6.1.1.17). Catalysed by glutamyl-tRNA synthetase: gltX (ACE1N8_25485).
5-Aminolevulinate <=> Porphobilinogen. 2 5-Aminolevulinate <=> Porphobilinogen + 2 H2O (R00036, EC 4.2.1.24). Catalysed by porphobilinogen synthase: hemB (ACE1N8_19760).
Porphobilinogen <=> Hydroxymethylbilane. 4 Porphobilinogen + H2O <=> Hydroxymethylbilane + 4 Ammonia (R00084, EC 2.5.1.61). Catalysed by hydroxymethylbilane synthase: hemC (ACE1N8_03105), hemC (ACE1N8_19725).
Uroporphyrinogen III <=> Precorrin 2. 2 S-Adenosyl-L-methionine + Uroporphyrinogen III <=> 2 S-Adenosyl-L-homocysteine + Precorrin 2 (R03194, EC 2.1.1.107). Catalysed by uroporphyrin-III C-methyltransferase / precorrin-2 dehydrogenase / sirohydrochlorin ferrochelatase: cobA (ACE1N8_06245).
Precorrin 2 <=> Sirohydrochlorin. Precorrin 2 + NAD+ <=> Sirohydrochlorin + NADH + H+ (R03947, EC 1.3.1.76). Catalysed by uroporphyrin-III C-methyltransferase / precorrin-2 dehydrogenase / sirohydrochlorin ferrochelatase: cobA.
3-Phospho-D-glycerate <=> 3-Phosphonooxypyruvate. 3-Phospho-D-glycerate + NAD+ <=> 3-Phosphonooxypyruvate + NADH + H+ (R01513, EC 1.1.1.95). Catalysed by D-3-phosphoglycerate dehydrogenase / 2-oxoglutarate reductase: serA (ACE1N8_25350).
L-Serine <=> O-Acetyl-L-serine. L-Serine + Acetyl-CoA <=> O-Acetyl-L-serine + CoA (R00586, EC 2.3.1.30). Catalysed by serine O-acetyltransferase: epsC (ACE1N8_02220).
Hydrogen sulfide + O-Acetyl-L-serine <=> Acetate + L-Cysteine. O-Acetyl-L-serine + Hydrogen sulfide <=> L-Cysteine + Acetate (R00897, EC 2.5.1.47). Catalysed by cysteine synthase: ACE1N8_04150.
alpha-D-Glucose 6-phosphate <=> beta-D-Fructose 6-phosphate (R02740, EC 5.3.1.9). Catalysed by glucose-6-phosphate isomerase: pgi.
Homogentisate <=> 4-Maleylacetoacetate. Homogentisate + Oxygen <=> 4-Maleylacetoacetate (R02519, EC 1.13.11.5). Catalysed by homogentisate 1,2-dioxygenase: hmgA (ACE1N8_07070).
Formate <=> CO2. Formate + NAD+ <=> H+ + CO2 + NADH (R00519, EC 1.17.1.9). Catalysed by formate dehydrogenase major subunit: fdhF (ACE1N8_00965), fdh (ACE1N8_03655); formate dehydrogenase subunit gamma: ACE1N8_06910.
D-Gluconic acid <=> 6-Phospho-D-gluconate. ATP + D-Gluconic acid <=> ADP + 6-Phospho-D-gluconate (R01737, EC 2.7.1.12). Catalysed by gluconokinase: ACE1N8_34435.
L-Aspartate 4-semialdehyde <=> (2S,4S)-4-Hydroxy-2,3,4,5-tetrahydrodipicolinate. L-Aspartate 4-semialdehyde + Pyruvate <=> (2S,4S)-4-Hydroxy-2,3,4,5-tetrahydrodipicolinate + H2O (R10147, EC 4.3.3.7). Catalysed by 4-hydroxy-tetrahydrodipicolinate synthase: ACE1N8_29900.
Urate <=> 5-Hydroxyisourate. Urate + Oxygen + H2O <=> 5-Hydroxyisourate + Hydrogen peroxide (R02106, EC 1.7.3.3). Catalysed by urate oxidase: pucL (ACE1N8_29355).
5-Hydroxyisourate <=> 5-Hydroxy-2-oxo-4-ureido-2,5-dihydro-1H-imidazole-5-carboxylate. 5-Hydroxyisourate + H2O <=> 5-Hydroxy-2-oxo-4-ureido-2,5-dihydro-1H-imidazole-5-carboxylate (R06601, EC 3.5.2.17). Catalysed by 5-hydroxyisourate hydrolase: uraH (ACE1N8_29350).
(S)-Allantoin <=> Allantoate. (S)-Allantoin + H2O <=> Allantoate (R02425, EC 3.5.2.5). Catalysed by allantoinase: allB (ACE1N8_29490).
Allantoate <=> (S)-Ureidoglycolate + Urea. Allantoate + H2O <=> (S)-Ureidoglycolate + Urea (R02422, EC 3.5.3.4). Catalysed by allantoicase: alc (ACE1N8_29495).
1,3,7-Trimethyluric acid <=> 3,6,8-Trimethylallantoin. 1,3,7-Trimethyluric acid + Oxygen + 2 H2O <=> 3,6,8-Trimethylallantoin + CO2 + Hydrogen peroxide (R07981, EC 1.7.3.3). Catalysed by urate oxidase: pucL.
D-Glucose 1-phosphate <=> UDP-glucose. UTP + D-Glucose 1-phosphate <=> Diphosphate + UDP-glucose (R00289, EC 2.7.7.9). Catalysed by UTP--glucose-1-phosphate uridylyltransferase: galU (ACE1N8_14945).
O-Phospho-L-serine <=> L-Serine. O-Phospho-L-serine + H2O <=> L-Serine + Orthophosphate (R00582, EC 3.1.3.3). Catalysed by phosphoserine phosphatase: serB (ACE1N8_07535).
Ethanol <=> Acetaldehyde. Ethanol + NAD+ <=> Acetaldehyde + NADH + H+ (R00754, EC 1.1.1.1). Catalysed by alcohol dehydrogenase: ACE1N8_01075.
alpha-D-Glucose <=> beta-D-Glucose (R01602, EC 5.1.3.3). Catalysed by aldose 1-epimerase: ACE1N8_10930.
beta-D-Glucose <=> beta-D-Glucose 6-phosphate. Polyphosphate + beta-D-Glucose <=> Polyphosphate + beta-D-Glucose 6-phosphate (R02187, EC 2.7.1.63). Catalysed by polyphosphate glucokinase: ppgK (ACE1N8_22730).
alpha-D-Glucose <=> alpha-D-Glucose 6-phosphate. Polyphosphate + alpha-D-Glucose <=> Polyphosphate + alpha-D-Glucose 6-phosphate (R02189, EC 2.7.1.63). Catalysed by polyphosphate glucokinase: ppgK.
D-Glucose 1-phosphate <=> alpha-D-Glucose 6-phosphate (R00959, EC 5.4.2.2). Catalysed by phosphoglucomutase: pgm (ACE1N8_02655).
Butanoyl-CoA <=> Crotonoyl-CoA. Butanoyl-CoA + NADP+ <=> Crotonoyl-CoA + NADPH + H+ (R09738, EC 1.3.1.86). Catalysed by crotonyl-CoA reductase: ccrA (ACE1N8_30040).
2-Deoxy-5-keto-D-gluconic acid <=> 2-Deoxy-5-keto-D-gluconic acid 6-phosphate. 2-Deoxy-5-keto-D-gluconic acid + ATP <=> 2-Deoxy-5-keto-D-gluconic acid 6-phosphate + ADP (R05661, EC 2.7.1.92). Catalysed by 5-dehydro-2-deoxygluconokinase: iolC (ACE1N8_31620).
Benzoyl phosphate <=> Benzoate. Benzoyl phosphate + H2O <=> Benzoate + Orthophosphate (R01421, EC 3.6.1.7). Catalysed by acylphosphatase: ACE1N8_25655.
Cholesterol <=> Cholest-4-en-3-one. Cholesterol + Oxygen <=> Cholest-4-en-3-one + Hydrogen peroxide (R01459, EC 1.1.3.6). Catalysed by cholesterol oxidase: ACE1N8_21480.
L-Homoserine <=> O-Phospho-L-homoserine. ATP + L-Homoserine <=> ADP + O-Phospho-L-homoserine (R01771, EC 2.7.1.39). Catalysed by homoserine kinase: thrB (ACE1N8_24500).
O-Phospho-L-homoserine <=> L-Threonine. O-Phospho-L-homoserine + H2O <=> L-Threonine + Orthophosphate (R01466, EC 4.2.3.1). Catalysed by threonine synthase: thrC (ACE1N8_15825), thrC (ACE1N8_24495).
Pectin <=> Pectate. Pectin + n H2O <=> n Methanol + Pectate (R02362, EC 3.1.1.11). Catalysed by pectinesterase: ACE1N8_07965.
Pectate <=> 4-(4-Deoxy-alpha-D-gluc-4-enuronosyl)-D-galacturonate. Pectate <=> 4-(4-Deoxy-alpha-D-gluc-4-enuronosyl)-D-galacturonate + Pectate (R02361, EC 4.2.2.2). Catalysed by pectate lyase: ACE1N8_07970.
L-Rhamnose <=> L-Rhamnulose (R02437, EC 5.3.1.14). Catalysed by L-rhamnose isomerase / sugar isomerase: rhaI (ACE1N8_33075).
N-Succinyl-LL-2,6-diaminoheptanedioate <=> LL-2,6-Diaminoheptanedioate. N-Succinyl-LL-2,6-diaminoheptanedioate + H2O <=> Succinate + LL-2,6-Diaminoheptanedioate (R02734, EC 3.5.1.18). Catalysed by succinyl-diaminopimelate desuccinylase: dapE (ACE1N8_23120).
LL-2,6-Diaminoheptanedioate <=> meso-2,6-Diaminoheptanedioate (R02735, EC 5.1.1.7). Catalysed by diaminopimelate epimerase: dapF (ACE1N8_26620).
D-Fructose <=> D-Fructose 1-phosphate. Protein N(pi)-phospho-L-histidine + D-Fructose <=> Protein histidine + D-Fructose 1-phosphate (R03232, EC 2.7.1.202). Catalysed by fructose PTS system EIIBC or EIIC component: ACE1N8_15010.
2-Carboxy-2,5-dihydro-5-oxofuran-2-acetate <=> 2-Oxo-2,3-dihydrofuran-5-acetate. 2-Carboxy-2,5-dihydro-5-oxofuran-2-acetate <=> 2-Oxo-2,3-dihydrofuran-5-acetate + CO2 (R03470, EC 4.1.1.44). Catalysed by 3-oxoadipate enol-lactonase / 4-carboxymuconolactone decarboxylase: pcaC.
O-Phospho-L-serine <=> 3-Phosphonooxypyruvate. O-Phospho-L-serine + 2-Oxoglutarate <=> 3-Phosphonooxypyruvate + L-Glutamate (R04173, EC 2.6.1.52). Catalysed by phosphoserine aminotransferase: serC (ACE1N8_15515).
2,3,4,5-Tetrahydrodipicolinate <=> (2S,4S)-4-Hydroxy-2,3,4,5-tetrahydrodipicolinate. 2,3,4,5-Tetrahydrodipicolinate + NAD+ + H2O <=> (2S,4S)-4-Hydroxy-2,3,4,5-tetrahydrodipicolinate + NADH + H+ (R04198, EC 1.17.1.8). Catalysed by 4-hydroxy-tetrahydrodipicolinate reductase: dapB (ACE1N8_26350).
2,3,4,5-Tetrahydrodipicolinate <=> (2S,4S)-4-Hydroxy-2,3,4,5-tetrahydrodipicolinate. 2,3,4,5-Tetrahydrodipicolinate + NADP+ + H2O <=> (2S,4S)-4-Hydroxy-2,3,4,5-tetrahydrodipicolinate + NADPH + H+ (R04199, EC 1.17.1.8). Catalysed by 4-hydroxy-tetrahydrodipicolinate reductase: dapB.
2,3,4,5-Tetrahydrodipicolinate <=> N-Succinyl-2-L-amino-6-oxoheptanedioate. Succinyl-CoA + 2,3,4,5-Tetrahydrodipicolinate + H2O <=> CoA + N-Succinyl-2-L-amino-6-oxoheptanedioate (R04365, EC 2.3.1.117). Catalysed by 2,3,4,5-tetrahydropyridine-2,6-dicarboxylate N-succinyltransferase: dapD (ACE1N8_08160).
N-Succinyl-LL-2,6-diaminoheptanedioate <=> N-Succinyl-2-L-amino-6-oxoheptanedioate. N-Succinyl-LL-2,6-diaminoheptanedioate + 2-Oxoglutarate <=> N-Succinyl-2-L-amino-6-oxoheptanedioate + L-Glutamate (R04475, EC 2.6.1.17). Catalysed by N-succinyldiaminopimelate aminotransferase: ACE1N8_18510.
Chloroacetaldehyde <=> Chloroacetic acid. Chloroacetaldehyde + NAD+ + H2O <=> Chloroacetic acid + NADH + H+ (R05286, EC 1.2.1.3). Catalysed by aldehyde dehydrogenase (NAD+): ACE1N8_07030, ACE1N8_19260.
trans-3-Chloro-2-propene-1-ol <=> trans-3-Chloroallyl aldehyde. trans-3-Chloro-2-propene-1-ol + NAD+ <=> trans-3-Chloroallyl aldehyde + NADH + H+ (R05233, EC 1.1.1.1). Catalysed by alcohol dehydrogenase: ACE1N8_01075.
trans-3-Chloroallyl aldehyde <=> trans-3-Chloroacrylic acid. trans-3-Chloroallyl aldehyde + H2O <=> trans-3-Chloroacrylic acid + 2 H+ (R05237, EC 1.2.1.3). Catalysed by aldehyde dehydrogenase (NAD+): ACE1N8_07030, ACE1N8_19260.
cis-3-Chloro-2-propene-1-ol <=> cis-3-Chloroallyl aldehyde. cis-3-Chloro-2-propene-1-ol + NAD+ <=> cis-3-Chloroallyl aldehyde + NADH + H+ (R05234, EC 1.1.1.1). Catalysed by alcohol dehydrogenase: ACE1N8_01075.
cis-3-Chloroallyl aldehyde <=> cis-3-Chloroacrylic acid. cis-3-Chloroallyl aldehyde + H2O <=> cis-3-Chloroacrylic acid + 2 H+ (R05238, EC 1.2.1.3). Catalysed by aldehyde dehydrogenase (NAD+): ACE1N8_07030, ACE1N8_19260.
1-Hydroxymethylnaphthalene <=> 1-Naphthaldehyde. 1-Hydroxymethylnaphthalene + NAD+ <=> 1-Naphthaldehyde + NADH + H+ (R06917, EC 1.1.1.1). Catalysed by alcohol dehydrogenase: ACE1N8_01075.
(2-Naphthyl)methanol <=> 2-Naphthaldehyde. (2-Naphthyl)methanol + NAD+ <=> 2-Naphthaldehyde + NADH + H+ (R06927, EC 1.1.1.1). Catalysed by alcohol dehydrogenase: ACE1N8_01075.

The pathway described above: Microbial metabolism in diverse environments - Streptomyces okerensis
KEGG pathway soke01120
Class: Pathway map

Modules complete in this genome:
Ectoine biosynthesis, aspartate => ectoine (M00033)
Pentose phosphate pathway, oxidative phase, glucose-6P => ribulose-5P (M00006)
Pentose phosphate pathway, non-oxidative phase, fructose-6P => ribose-5P (M00007)
Assimilatory sulfate reduction, sulfate => H2S (M00176)
Dissimilatory nitrate reduction, nitrate => ammonia (M00530)
Phosphate acetyltransferase-acetate kinase pathway, acetyl-CoA => acetate (M00579)
